bin24.mdl (vicru93/Community-scale-metabolic-modelling-in-AD): Pentose phosphate pathway
Organism: an organism or community that the file does not name
6 reactions and 12 genes.
The model file names no subsystems; reactions are grouped by the subsystem or pathway that their identifiers have in BiGG, VMH, KEGG or MetaCyc, so a group may be only a fragment of its pathway.

1. 2-deoxy-D-ribose-5-phosphate acetaldehyde-lyase (D-glyceraldehyde-3-phosphate-forming), EC 4.1.2.4
   deoxyribose-5-phosphate ⇌ Acetaldehyde + Glyceraldehyde3-phosphate  (cytosol)
   Genes: bin24_SPAdes_re-assembly_contigs.fa_assembly.RAST.CDS.663_mRNA and bin24_SPAdes_re-assembly_contigs.fa_assembly.RAST.CDS.1555_mRNA and bin24_SPAdes_re-assembly_contigs.fa_assembly.RAST.CDS.1555 and bin24_SPAdes_re-assembly_contigs.fa_assembly.RAST.CDS.663

2. Sedoheptulose-7-phosphate:D-glyceraldehyde-3-phosphate glycolaldehyde transferase, EC 2.2.1.1
   Glyceraldehyde3-phosphate + Sedoheptulose7-phosphate ⇌ ribose-5-phosphate + D-Xylulose5-phosphate  (cytosol)
   Genes: bin24_SPAdes_re-assembly_contigs.fa_assembly.RAST.CDS.809_mRNA and bin24_SPAdes_re-assembly_contigs.fa_assembly.RAST.CDS.809

3. D-ribose-5-phosphate aldose-ketose-isomerase, EC 5.3.1.6
   ribose-5-phosphate ⇌ D-Ribulose5-phosphate  (cytosol)
   Genes: bin24_SPAdes_re-assembly_contigs.fa_assembly.RAST.CDS.97_mRNA and bin24_SPAdes_re-assembly_contigs.fa_assembly.RAST.CDS.97

4. D-Ribulose-5-phosphate 3-epimerase, EC 5.1.3.1
   D-Ribulose5-phosphate ⇌ D-Xylulose5-phosphate  (cytosol)
   Genes: bin24_SPAdes_re-assembly_contigs.fa_assembly.RAST.CDS.50 and bin24_SPAdes_re-assembly_contigs.fa_assembly.RAST.CDS.50_mRNA

5. ATP:D-ribose-5-phosphate diphosphotransferase, EC 2.7.6.1
   ATP + ribose-5-phosphate ⇌ AMP + H+ + PRPP  (cytosol)
   Genes: bin24_SPAdes_re-assembly_contigs.fa_assembly.RAST.CDS.94_mRNA and bin24_SPAdes_re-assembly_contigs.fa_assembly.RAST.CDS.94

6. sedoheptulose-7-phosphate:D-glyceraldehyde-3-phosphate glyceronetransferase, EC 2.2.1.2
   D-fructose-6-phosphate + D-Erythrose4-phosphate → Glyceraldehyde3-phosphate + Sedoheptulose7-phosphate  (cytosol)